Path2Models BMID000000141126: Lipopolysaccharide biosynthesis
Organism: Propionibacterium freudenreichii subsp. shermanii (strain ATCC 9614 / CIP 103027 / CIRM-BIA1)
1 reaction and 1 gene.
The model assigns no subsystems; reactions are grouped by the KEGG pathway of their KEGG reaction, so a group may be only a fragment of its pathway. Arrows are two-way because the pipeline did not curate directions.

reaction | equation | compartment | EC | gene rule | PMID
MNXR37169_i: R05146 | (KDO)2-(lauroyl)-lipid IVA + holo-[acyl-carrier protein] <=> a dodecanoyl-[acp] + (KDO)2-lipid IVA | intracellular | 2.3.1.- | PFREUD_12410 | -